Pathway: Benzoate degradation - Ensifer adhaerens Casida A
KEGG pathway eah00362
Organism: Ensifer adhaerens Casida A (Prokaryotes > Bacteria > Alphaproteobacteria > Ensifer)
Projected from a reference pathway through KEGG orthologs, so not all of it need apply to this organism.
Class: Metabolism > Xenobiotics biodegradation and metabolism

Catechol ortho-cleavage, catechol => 3-oxoadipate (module M00568, complete in this genome)
(1) Catechol => cis,cis-Muconate. Catechol + Oxygen <=> cis,cis-Muconate (R00817, EC 1.13.11.1). Catalysed by catechol 1,2-dioxygenase: FA04_20350, FA04_27050.
(2) cis,cis-Muconate <=> (S)-5-Oxo-2,5-dihydrofuran-2-acetate (R06989, EC 5.5.1.1). Catalysed by muconate cycloisomerase: FA04_27060.
(3) (S)-5-Oxo-2,5-dihydrofuran-2-acetate <=> 2-Oxo-2,3-dihydrofuran-5-acetate (R06990, EC 5.3.3.4). Catalysed by muconolactone D-isomerase: FA04_27055.
(4) 2-Oxo-2,3-dihydrofuran-5-acetate => 3-Oxoadipate. 2-Oxo-2,3-dihydrofuran-5-acetate + H2O <=> 3-Oxoadipate (R02991, EC 3.1.1.24). Catalysed by 3-oxoadipate enol-lactonase: FA04_25525, FA04_27020.

Further reactions
* Cyclohexane-1-carboxylate => trans-4-Hydroxycyclohexanecarboxylate. Cyclohexane-1-carboxylate + 2 Reduced ferredoxin + Oxygen + 2 H+ <=> trans-4-Hydroxycyclohexanecarboxylate + 2 Oxidized ferredoxin + H2O (R13327, EC 1.14.15.40). Catalysed by 3-phenylpropionate/trans-cinnamate dioxygenase ferredoxin reductase component: FA04_02090, FA04_24355, FA04_27075; ferredoxin, 2Fe-2S: FA04_07845, FA04_22110.
* Catechol => 2-Hydroxymuconate semialdehyde. Catechol + Oxygen <=> 2-Hydroxymuconate semialdehyde (R00816, EC 1.13.11.2). Catalysed by catechol 2,3-dioxygenase: FA04_03590.
* 2-Hydroxymuconate <=> gamma-Oxalocrotonate (R03966, EC 5.3.2.6). Catalysed by 4-oxalocrotonate tautomerase: FA04_03535, FA04_22965, FA04_24785, FA04_29115, FA04_30710.
* 3-Oxoadipyl-CoA => Succinyl-CoA + Acetyl-CoA. Succinyl-CoA + Acetyl-CoA <=> CoA + 3-Oxoadipyl-CoA (R00829, EC 2.3.1.174). Catalysed by 3-oxoadipyl-CoA thiolase: FA04_25785, FA04_32470.
* 3,4-Dihydroxybenzoate => 3-Carboxy-cis,cis-muconate. 3,4-Dihydroxybenzoate + Oxygen <=> 3-Carboxy-cis,cis-muconate (R01631, EC 1.13.11.3). Catalysed by protocatechuate 3,4-dioxygenase, alpha subunit: FA04_25510; protocatechuate 3,4-dioxygenase, beta subunit: FA04_25515.
* 3-Carboxy-cis,cis-muconate => 2-Carboxy-2,5-dihydro-5-oxofuran-2-acetate. 2-Carboxy-2,5-dihydro-5-oxofuran-2-acetate <=> 3-Carboxy-cis,cis-muconate (R03307, EC 5.5.1.2). Catalysed by 3-carboxy-cis,cis-muconate cycloisomerase: FA04_25505.
* 2-Carboxy-2,5-dihydro-5-oxofuran-2-acetate <=> 2-Oxo-2,3-dihydrofuran-5-acetate. 2-Carboxy-2,5-dihydro-5-oxofuran-2-acetate <=> 2-Oxo-2,3-dihydrofuran-5-acetate + CO2 (R03470, EC 4.1.1.44). Catalysed by 4-carboxymuconolactone decarboxylase: FA04_23295, FA04_25520, FA04_30160.
* Parapyruvate => Pyruvate. Parapyruvate <=> 2 Pyruvate (R00008, EC 4.1.3.17). Catalysed by 4-hydroxy-4-methyl-2-oxoglutarate aldolase: FA04_24640.
* 4-Hydroxybenzoate <=> 3,4-Dihydroxybenzoate. 4-Hydroxybenzoate + Oxygen + NADPH + H+ <=> 3,4-Dihydroxybenzoate + NADP+ + H2O (R01298, EC 1.14.13.2). Catalysed by p-hydroxybenzoate 3-monooxygenase: FA04_25725.
* 4-Hydroxybenzoyl-CoA => 4-Hydroxybenzoate. 4-Hydroxybenzoyl-CoA + H2O <=> 4-Hydroxybenzoate + CoA (R01301, EC 3.1.2.23). Catalysed by 4-hydroxybenzoyl-CoA thioesterase: FA04_32455.
* 3-Hydroxypimeloyl-CoA => 3-Oxopimeloyl-CoA. 3-Hydroxypimeloyl-CoA + NAD+ <=> 3-Oxopimeloyl-CoA + NADH + H+ (R05305, EC 1.1.1.35). Catalysed by 3-hydroxyacyl-CoA dehydrogenase / enoyl-CoA hydratase / 3-hydroxybutyryl-CoA epimerase: FA04_00835; 3-hydroxyacyl-CoA dehydrogenase: FA04_32465.
* Glutaryl-CoA => Crotonoyl-CoA. Glutaryl-CoA + Electron-transferring flavoprotein <=> Crotonoyl-CoA + Reduced electron-transferring flavoprotein + CO2 (R02488, EC 1.3.8.6). Catalysed by glutaryl-CoA dehydrogenase: FA04_22640, FA04_32450.
* Crotonoyl-CoA => (S)-3-Hydroxybutanoyl-CoA. (S)-3-Hydroxybutanoyl-CoA <=> Crotonoyl-CoA + H2O (R03026, EC 4.2.1.17). Catalysed by enoyl-CoA hydratase: FA04_19735; 3-hydroxyacyl-CoA dehydrogenase / enoyl-CoA hydratase / 3-hydroxybutyryl-CoA epimerase: FA04_00835.
* (S)-3-Hydroxybutanoyl-CoA => Acetoacetyl-CoA. (S)-3-Hydroxybutanoyl-CoA + NADP+ <=> Acetoacetyl-CoA + NADPH + H+ (R01976, EC 1.1.1.157). Catalysed by 3-hydroxybutyryl-CoA dehydrogenase: FA04_14065.
* Acetoacetyl-CoA => Acetyl-CoA. 2 Acetyl-CoA <=> CoA + Acetoacetyl-CoA (R00238, EC 2.3.1.9). Catalysed by acetyl-CoA C-acetyltransferase: FA04_00845, FA04_02580, FA04_15920, FA04_17305.
* 4-Carboxy-4-hydroxy-2-oxoadipate <=> Oxaloacetate + Pyruvate (R00350, EC 4.1.3.17). Catalysed by 4-hydroxy-4-methyl-2-oxoglutarate aldolase: FA04_24640.
* 3-Sulfocatechol => 2-Hydroxymuconate. 3-Sulfocatechol + Oxygen + H2O <=> 2-Hydroxymuconate + Sulfite (R07795, EC 1.13.11.2). Catalysed by catechol 2,3-dioxygenase: FA04_03590.
* Benzoate => (1R,6S)-1,6-Dihydroxycyclohexa-2,4-diene-1-carboxylate. Benzoate + NADH + H+ + Oxygen <=> (1R,6S)-1,6-Dihydroxycyclohexa-2,4-diene-1-carboxylate + NAD+ (R05621, EC 1.14.12.10). Catalysed by benzoate/toluate 1,2-dioxygenase subunit alpha: FA04_27045; benzoate/toluate 1,2-dioxygenase subunit beta: FA04_27040; benzoate/toluate 1,2-dioxygenase reductase component: FA04_27035.
* (1R,6S)-1,6-Dihydroxycyclohexa-2,4-diene-1-carboxylate => Catechol. (1R,6S)-1,6-Dihydroxycyclohexa-2,4-diene-1-carboxylate + NAD+ <=> Catechol + NADH + CO2 + H+ (R00813, EC 1.3.1.25). Catalysed by dihydroxycyclohexadiene carboxylate dehydrogenase: benD (FA04_27030).
* Benzoate => (1R,6S)-1,6-Dihydroxycyclohexa-2,4-diene-1-carboxylate. Benzoate + NADPH + H+ + Oxygen <=> (1R,6S)-1,6-Dihydroxycyclohexa-2,4-diene-1-carboxylate + NADP+ (R05622, EC 1.14.12.10). Catalysed by benzoate/toluate 1,2-dioxygenase subunit alpha: FA04_27045; benzoate/toluate 1,2-dioxygenase subunit beta: FA04_27040; benzoate/toluate 1,2-dioxygenase reductase component: FA04_27035.

Modules complete in this genome
* Benzoate degradation, benzoate => catechol / methylbenzoate => methylcatechol (M00551)
* Catechol ortho-cleavage, catechol => 3-oxoadipate (M00568)
